AGORA2 Bacillus mycoides CER057: Vitamin B2 metabolism
Organism: Bacillus mycoides CER057
13 reactions and 15 genes.

1. 3,4-Dihydroxy-2-butanone-4-phosphate synthase, EC 4.1.99.12
   D-ribulose 5-phosphate(2-) -> 3,4-dihydroxy-2-butanone 4-phosphate + Formate + H+  (cytosol)
   Genes: 1053198.3.4004_6.peg

2. riboflavin synthase, EC 2.5.1.9
   4-(1-D-Ribitylamino)-5-aminouracil + 3,4-dihydroxy-2-butanone 4-phosphate -> 6,7-Dimethyl-8-(1-D-ribityl)lumazine + 2 H2O + phosphate  (cytosol)
   Genes: 1053198.3.4005_8.peg

3. riboflavin synthase, EC 2.5.1.9
   2 6,7-Dimethyl-8-(1-D-ribityl)lumazine -> 4-(1-D-Ribitylamino)-5-aminouracil + Riboflavin  (cytosol)
   Genes: 1053198.3.4003_10.peg

4. Riboflavin Kinase, EC 2.7.1.26
   ATP + Riboflavin -> ADP + FMN + H+  (cytosol)
   Genes: 1053198.3.3693_17_19.peg

5. FMN Adenylyltransferase, EC 2.7.7.2
   ATP + FMN + H+ -> FAD + Diphosphate  (cytosol)
   Genes: 1053198.3.3693_17_19.peg

6. diaminohydroxyphosphoribosylaminopryrimidine deaminase (25drapp), EC 3.5.4.26
   2,5-Diamino-6-(ribosylamino)-4-(3H)-pyrimidinone 5-phosphate + H2O + H+ -> 5-Amino-6-(5-phosphoribosylamino)uracil + Ammonium  (cytosol)
   Genes: 1053198.3.4002_2_5.peg

7. 5-amino-6-(5-phosphoribosylamino)uracil reductase, EC 1.1.1.193
   5-Amino-6-(5-phosphoribosylamino)uracil + H+ + NADPH -> 5-Amino-6-(5-phosphoribitylamino)uracil + NADP+  (cytosol)
   Genes: 1053198.3.4002_2_5.peg

8. pyrimidine phosphatase, EC 3.1.3.-
   5-Amino-6-(5-phosphoribitylamino)uracil + H2O -> 4-(1-D-Ribitylamino)-5-aminouracil + phosphate  (cytosol)

9. Ferroxidase, EC 1.16.3.1
   4 Fe2+ + 4 H+ + O2 -> 4 Fe3+ + 2 H2O  (cytosol)
   Genes: IEW_RS09035 or IEW_RS24095

10. GTP cyclohydrolase II, EC 3.5.4.25
   GTP + 3 H2O -> 2,5-Diamino-6-hydroxy-4-(5-phosphoribosylamino)-pyrimidine + Formate + 2 H+ + Diphosphate  (cytosol)
   Genes: 1053198.3.4004_6.peg

11. diaminohydroxyphosphoribosylaminopyrimidine deaminase, EC 3.5.4.26
   2,5-Diamino-6-hydroxy-4-(5-phosphoribosylamino)-pyrimidine + H2O + H+ -> 5-Amino-6-(5-phosphoribosylamino)uracil + Ammonium  (cytosol)
   Genes: IEW_RS19445 and IEW_RS19445

12. GTP diphosphokinase, EC 2.7.6.5
   ATP + GTP -> AMP + Guanosine 3-diphosphate 5-triphosphate + H+  (cytosol)
   Genes: IEW_RS20895 or (IEW_RS20595 or WP_002125951.1 or IEW_RS05225 or WP_002015229.1 or WP_002015304.1)

13. 5-Nucleotidase (dTMP), EC 3.1.3.35, 3.1.3.5, 3.1.3.89
   H2O + NMN -> phosphate + N-Ribosylnicotinamide  (cytosol)
   Genes: IEW_RS19395

Genes: 1053198.3.4002_2_5.peg, 1053198.3.4004_6.peg, IEW_RS19445, IEW_RS09035, IEW_RS24095, 1053198.3.3693_17_19.peg, IEW_RS20895, IEW_RS20595, WP_002125951.1, IEW_RS05225, WP_002015229.1, WP_002015304.1, IEW_RS19395, 1053198.3.4005_8.peg, 1053198.3.4003_10.peg